glycerophospholipid metabolism in Arabidopsis thaliana
Subsystem of Model Exported from COBRA Toolbox (emilpaulitz/PCM), a genome-scale metabolic model of Arabidopsis thaliana. It holds 5 reactions and 19 genes.

1. phospholipase D, EC 3.1.4.4
   H2O, water [cytosol] + [GP0101] PC(16:0/18:2(9Z,12Z)) [outerChloroplastEnvelopeMembrane] => Choline [cytosol] + H+, proton [cytosol] + [GP1001] PA(16:0/18:2(9Z,12Z)), eukaryotic [outerChloroplastEnvelopeMembrane]
   Genes: lcl_NW_015905454.1_prot_XP_016455689.1_49602 or lcl_NW_015905454.1_prot_XP_016455690.1_49603 or lcl_NW_015905454.1_prot_XP_016455691.1_49604 or lcl_NW_015905454.1_prot_XP_016455692.1_49605 or lcl_NW_015905454.1_prot_XP_016455693.1_49606 or lcl_NW_015908215.1_prot_XP_016458333.1_51971 or lcl_NW_015908215.1_prot_XP_016458334.1_51972 or lcl_NW_015908215.1_prot_XP_016458335.1_51973

2. phospholipase D, EC 3.1.4.4
   H2O, water [cytosol] + [GP0101] PC(18:1(9Z)_18:2(9Z,12Z)) [outerChloroplastEnvelopeMembrane] => Choline [cytosol] + H+, proton [cytosol] + [GP1001] PA(18:1(9Z)_18:2(9Z,12Z)) [outerChloroplastEnvelopeMembrane]
   Genes: lcl_NW_015905454.1_prot_XP_016455689.1_49602 or lcl_NW_015905454.1_prot_XP_016455690.1_49603 or lcl_NW_015905454.1_prot_XP_016455691.1_49604 or lcl_NW_015905454.1_prot_XP_016455692.1_49605 or lcl_NW_015905454.1_prot_XP_016455693.1_49606 or lcl_NW_015908215.1_prot_XP_016458333.1_51971 or lcl_NW_015908215.1_prot_XP_016458334.1_51972 or lcl_NW_015908215.1_prot_XP_016458335.1_51973

3. phospholipase D, EC 3.1.4.4
   H2O, water [cytosol] + [GP0101] PC(18:2(9Z,12Z)/18:2(9Z,12Z)) [outerChloroplastEnvelopeMembrane] => Choline [cytosol] + H+, proton [cytosol] + [GP1001] PA(18:2(9Z,12Z)/18:2(9Z,12Z)) [outerChloroplastEnvelopeMembrane]
   Genes: lcl_NW_015905454.1_prot_XP_016455689.1_49602 or lcl_NW_015905454.1_prot_XP_016455690.1_49603 or lcl_NW_015905454.1_prot_XP_016455691.1_49604 or lcl_NW_015905454.1_prot_XP_016455692.1_49605 or lcl_NW_015905454.1_prot_XP_016455693.1_49606 or lcl_NW_015908215.1_prot_XP_016458333.1_51971 or lcl_NW_015908215.1_prot_XP_016458334.1_51972 or lcl_NW_015908215.1_prot_XP_016458335.1_51973

4. sn-Glycerol-3-phosphate:NAD+ 2-oxidoreductase, EC 1.1.1.8
   NADH + H+, proton + Dihydroxyacetone phosphate => NAD+ + sn-Glycerol 3-phosphate  (chloroplast)
   Genes: LOC107779866 or lcl_NW_015840179.1_prot_XP_016507520.1_20632 or lcl_NW_015840179.1_prot_XP_016507521.1_20633 or lcl_NW_015846500.1_prot_XP_016509685.1_22597 or lcl_NW_015905601.1_prot_XP_016455847.1_49739 or lcl_NW_015905601.1_prot_XP_016455848.1_49740

5. sn-glycerol-3-phosphate:NADP+ 2-oxidoreductase, EC 1.1.1.94
   NADP+ + sn-Glycerol 3-phosphate => NADPH + H+, proton + Dihydroxyacetone phosphate  (chloroplast)
   Genes: GRMZM2G063258_T02.CDS or GRMZM2G063258_T03.CDS or GRMZM2G063258_T05.CDS or GRMZM2G063258_T04.CDS or GRMZM2G063258_T01.CDS
   Note: Evidence and GPR from Uniprot or BRENDA